A KEGG organism pathway
Organism: Arthrobacter sp. QXT-31 (Prokaryotes > Bacteria > Actinomycetota > Arthrobacter)
Derived from the reference map by orthology, which does not show that the pathway is active here.

Reaction sequence 1:
1) D-Glyceraldehyde 3-phosphate + Pyruvate <=> 1-Deoxy-D-xylulose 5-phosphate. Pyruvate + D-Glyceraldehyde 3-phosphate <=> 1-Deoxy-D-xylulose 5-phosphate + CO2 (R05636, EC 2.2.1.7). Catalysed by 1-deoxy-D-xylulose-5-phosphate synthase: BWQ92_01735.
2) 1-Deoxy-D-xylulose 5-phosphate => 2-C-Methyl-D-erythritol 4-phosphate. 2-C-Methyl-D-erythritol 4-phosphate + NADP+ <=> 1-Deoxy-D-xylulose 5-phosphate + NADPH + H+ (R05688, EC 1.1.1.267). Catalysed by 1-deoxy-D-xylulose-5-phosphate reductoisomerase: BWQ92_02990.
3) 2-C-Methyl-D-erythritol 4-phosphate => 4-(Cytidine 5'-diphospho)-2-C-methyl-D-erythritol. 2-C-Methyl-D-erythritol 4-phosphate + CTP <=> 4-(Cytidine 5'-diphospho)-2-C-methyl-D-erythritol + Diphosphate (R05633, EC 2.7.7.60). Catalysed by 2-C-methyl-D-erythritol 4-phosphate cytidylyltransferase: BWQ92_06750.
4) 4-(Cytidine 5'-diphospho)-2-C-methyl-D-erythritol => 2-Phospho-4-(cytidine 5'-diphospho)-2-C-methyl-D-erythritol. 4-(Cytidine 5'-diphospho)-2-C-methyl-D-erythritol + ATP <=> 2-Phospho-4-(cytidine 5'-diphospho)-2-C-methyl-D-erythritol + ADP (R05634, EC 2.7.1.148). Catalysed by 4-diphosphocytidyl-2-C-methyl-D-erythritol kinase: BWQ92_03705.
5) 2-Phospho-4-(cytidine 5'-diphospho)-2-C-methyl-D-erythritol => 2-C-Methyl-D-erythritol 2,4-cyclodiphosphate. 2-Phospho-4-(cytidine 5'-diphospho)-2-C-methyl-D-erythritol <=> 2-C-Methyl-D-erythritol 2,4-cyclodiphosphate + CMP (R05637, EC 4.6.1.12). Catalysed by 2-C-methyl-D-erythritol 2,4-cyclodiphosphate synthase: BWQ92_06745.
6) 2-C-Methyl-D-erythritol 2,4-cyclodiphosphate => 1-Hydroxy-2-methyl-2-butenyl 4-diphosphate. 2-C-Methyl-D-erythritol 2,4-cyclodiphosphate + 2 Reduced ferredoxin <=> 1-Hydroxy-2-methyl-2-butenyl 4-diphosphate + H2O + 2 Oxidized ferredoxin (R08689, EC 1.17.7.1). Catalysed by (E)-4-hydroxy-3-methylbut-2-enyl-diphosphate synthase: BWQ92_02965. Alternatively: 1-Hydroxy-2-methyl-2-butenyl 4-diphosphate + H2O + Oxidized flavodoxin <=> 2-C-Methyl-D-erythritol 2,4-cyclodiphosphate + Reduced flavodoxin (R10859, EC 1.17.7.3). Catalysed by (E)-4-hydroxy-3-methylbut-2-enyl-diphosphate synthase: BWQ92_02965.
7) 1-Hydroxy-2-methyl-2-butenyl 4-diphosphate => Isopentenyl diphosphate. 1-Hydroxy-2-methyl-2-butenyl 4-diphosphate + 2 Reduced ferredoxin + 2 H+ <=> Isopentenyl diphosphate + 2 Oxidized ferredoxin + H2O (R05884, EC 1.17.7.4). Catalysed by 4-hydroxy-3-methylbut-2-en-1-yl diphosphate reductase: BWQ92_17215.
8) Isopentenyl diphosphate <=> Dimethylallyl diphosphate (R01123, EC 5.3.3.2). Catalysed by isopentenyl-diphosphate Delta-isomerase: BWQ92_07330.

Reaction sequence 2:
1) Dimethylallyl diphosphate + Isopentenyl diphosphate => Geranyl diphosphate. Dimethylallyl diphosphate + Isopentenyl diphosphate <=> Diphosphate + Geranyl diphosphate (R01658, EC 2.5.1.1). Catalysed by geranylgeranyl diphosphate synthase, type I: BWQ92_02215; geranylgeranyl diphosphate synthase, type II: BWQ92_07390.
2) Geranyl diphosphate + Isopentenyl diphosphate => trans,trans-Farnesyl diphosphate. Geranyl diphosphate + Isopentenyl diphosphate <=> Diphosphate + trans,trans-Farnesyl diphosphate (R02003, EC 2.5.1.10). Catalysed by geranylgeranyl diphosphate synthase, type I: BWQ92_02215; geranylgeranyl diphosphate synthase, type II: BWQ92_07390.
3) trans,trans-Farnesyl diphosphate + Isopentenyl diphosphate => Geranylgeranyl diphosphate. trans,trans-Farnesyl diphosphate + Isopentenyl diphosphate <=> Diphosphate + Geranylgeranyl diphosphate (R02061, EC 2.5.1.29). Catalysed by geranylgeranyl diphosphate synthase, type I: BWQ92_02215; geranylgeranyl diphosphate synthase, type II: BWQ92_07390.

Further reactions:
* Acetyl-CoA <=> Acetoacetyl-CoA. 2 Acetyl-CoA <=> CoA + Acetoacetyl-CoA (R00238, EC 2.3.1.9). Catalysed by acetyl-CoA C-acetyltransferase: BWQ92_21230, BWQ92_21735, BWQ92_16465, BWQ92_04000.
* Geranyl diphosphate + Isopentenyl diphosphate => 2-cis,6-trans-Farnesyl diphosphate. Geranyl diphosphate + Isopentenyl diphosphate <=> 2-cis,6-trans-Farnesyl diphosphate + Diphosphate (R08528, EC 2.5.1.68). Catalysed by short-chain Z-isoprenyl diphosphate synthase: BWQ92_03930.
* 1-Hydroxy-2-methyl-2-butenyl 4-diphosphate => Dimethylallyl diphosphate. Dimethylallyl diphosphate + 2 Oxidized ferredoxin + H2O <=> 1-Hydroxy-2-methyl-2-butenyl 4-diphosphate + 2 Reduced ferredoxin + 2 H+ (R08210, EC 1.17.7.4). Catalysed by 4-hydroxy-3-methylbut-2-en-1-yl diphosphate reductase: BWQ92_17215.
* trans,trans-Farnesyl diphosphate => di-trans,poly-cis-Undecaprenyl diphosphate. trans,trans-Farnesyl diphosphate + 8 Isopentenyl diphosphate <=> di-trans,poly-cis-Undecaprenyl diphosphate + 8 Diphosphate (R06447, EC 2.5.1.31). Catalysed by undecaprenyl diphosphate synthase: BWQ92_20765.

Name of this pathway: Terpenoid backbone biosynthesis - Arthrobacter sp. QXT-31
KEGG pathway arq00900
Class: Metabolism > Metabolism of terpenoids and polyketides

Modules complete in this genome:
* C10-C20 isoprenoid biosynthesis, bacteria (M00364)
* C10-C20 isoprenoid biosynthesis, archaea (M00365)
* C5 isoprenoid biosynthesis, non-mevalonate pathway (M00096)
